One subsystem of SRR9206371.asm1 (Gibbons-Lab/2021_microbiome_course_data), a genome-scale metabolic model of an organism or community that the file does not name: 45 reactions and 28 genes.
The model file names no subsystems; reactions are grouped by the subsystem or pathway that their identifiers have in BiGG, VMH, KEGG or MetaCyc, so a group may be only a fragment of its pathway.

1. 3-hydroxyacyl-[acyl-carrier-protein] dehydratase (n-C8:0), EC 2.3.1.-, 2.3.1.85, 2.3.1.86, 4.2.1.58, 4.2.1.59, 4.2.1.61
   (R)-3-Hydroxyoctanoyl-[acyl-carrier protein] -> H2O + Trans-Oct-2-enoyl-[acyl-carrier protein]  (cytosol)
   Genes: k141_31_10

2. Enoyl-[acyl-carrier-protein] reductase (NADH) (n-C8:0), EC 2.3.1.-
   H+ + NADH + Trans-Oct-2-enoyl-[acyl-carrier protein] -> NAD+ + Octanoyl-ACP (n-C8:0ACP)  (cytosol)
   Genes: k141_50_20

3. Fatty-acyl-ACP hydrolase, EC 3.1.2.21
   H2O + Octanoyl-ACP (n-C8:0ACP) -> Acyl carrier protein + H+ + Octanoate (n-C8:0)  (cytosol)

4. Acyl-[acyl-carrier-protein] synthetase  (n-C14:1), EC 6.2.1.20
   Acyl carrier protein + ATP + Tetradecenoate (n-C14:1) -> AMP + Diphosphate + Cis-tetradec-7-enoyl-[acyl-carrier protein] (n-C14:1)  (cytosol)
   Genes: k141_53_32 or k141_9_9

5. Acyl-[acyl-carrier-protein] synthetase  (n-C16:1)
   Acyl carrier protein + ATP + Hexadecenoate (n-C16:1) -> AMP + Cis-hexadec-9-enoyl-[acyl-carrier protein] (n-C16:1) + Diphosphate  (cytosol)
   Genes: k141_53_32 or k141_9_9

6. Acyl-[acyl-carrier-protein] synthetase  (n-C12:0), EC 6.2.1.
   Acyl carrier protein + ATP + Dodecanoate (n-C12:0) -> AMP + Dodecanoyl-ACP (n-C12:0ACP) + Diphosphate  (cytosol)
   Genes: k141_53_32 or k141_9_9

7. Acyl-[acyl-carrier-protein] synthetase  (n-C8:0), EC 6.2.1.
   Acyl carrier protein + ATP + Octanoate (n-C8:0) -> AMP + Octanoyl-ACP (n-C8:0ACP) + Diphosphate  (cytosol)
   Genes: k141_53_32 or k141_9_9

8. D-alanine-D-alanine ligase (reversible), EC 6.3.2.4
   2 D-Alanine + ATP <-> ADP + D-Alanyl-D-alanine + H+ + Phosphate  (cytosol)
   Genes: k141_48_163 or k141_4_128

9. UDP-N-acetylmuramoyl-L-alanyl-D-glutamyl-meso-2,6-diaminopimeloyl-D-alanyl-D-alanine synthetase, EC 6.3.2.10
   D-Alanyl-D-alanine + ATP + UDP-N-acetylmuramoyl-L-alanyl-D-gamma-glutamyl-meso-2,6-diaminopimelate -> ADP + H+ + Phosphate + UDP-N-acetylmuramoyl-L-alanyl-D-glutamyl-meso-2,6-diaminopimeloyl-D-alanyl-D-alanine  (cytosol)
   Genes: k141_11_17

10. Phospho-N-acetylmuramoyl-pentapeptide-transferase (meso-2,6-diaminopimelate), EC 2.7.8.13
   Undecaprenyl phosphate + UDP-N-acetylmuramoyl-L-alanyl-D-glutamyl-meso-2,6-diaminopimeloyl-D-alanyl-D-alanine -> Undecaprenyl-diphospho-N-acetylmuramoyl-L-alanyl-D-glutamyl-meso-2,6-diaminopimeloyl-D-alanyl-D-alanine + UMP  (cytosol)
   Genes: k141_4_406

11. UDP-N-acetylglucosamine-N-acetylmuramyl-(pentapeptide)pyrophosphoryl-undecaprenol N-acetylglucosamine transferase, EC 2.4.1.227
   UDP-N-acetyl-D-glucosamine + Undecaprenyl-diphospho-N-acetylmuramoyl-L-alanyl-D-glutamyl-meso-2,6-diaminopimeloyl-D-alanyl-D-alanine -> H+ + Undecaprenyl-diphospho-N-acetylmuramoyl-(N-acetylglucosamine)-L-ala-D-glu-meso-2,6-diaminopimeloyl-D-ala-D-ala + UDP  (cytosol)
   Genes: k141_4_188

12. Fatty-acid-CoA ligase (decanoate transport via vectoral Co-A coupling)
   ATP [cytosol] + CoA [cytosol] + Decanoate (n-C10:0) [periplasm] + H+ [periplasm] -> AMP [cytosol] + Decanoyl-CoA (n-C10:0CoA) [cytosol] + H+ [cytosol] + Diphosphate [cytosol]
   Genes: k141_26_50 or k141_48_73 or k141_53_32 or k141_59_28

13. Fatty-acid-CoA ligase (dodecanoate transport via vectoral Co-A coupling)
   ATP [cytosol] + CoA [cytosol] + Dodecanoate (n-C12:0) [periplasm] + H+ [periplasm] -> AMP [cytosol] + Dodecanoyl-CoA (n-C12:0CoA) [cytosol] + H+ [cytosol] + Diphosphate [cytosol]
   Genes: k141_26_50 or k141_48_73 or k141_53_32 or k141_59_28

14. Fatty-acid-CoA thioesterase (dodecanoate), EC 3.1.2.2
   Dodecanoyl-CoA (n-C12:0CoA) + H2O -> CoA + Dodecanoate (n-C12:0) + H+  (cytosol)

15. Fatty-acid-CoA ligase (tetradecanoate transport via vectoral Co-A coupling)
   ATP [cytosol] + CoA [cytosol] + H+ [periplasm] + Tetradecanoate (n-C14:0) [periplasm] -> AMP [cytosol] + H+ [cytosol] + Diphosphate [cytosol] + Tetradecanoyl-CoA (n-C14:0CoA) [cytosol]
   Genes: k141_26_50 or k141_48_73 or k141_53_32 or k141_59_28

16. Fatty-acid-CoA thioesterase (tetradecanoate), EC 3.1.2.2
   H2O + Tetradecanoyl-CoA (n-C14:0CoA) -> CoA + H+ + Tetradecanoate (n-C14:0)  (cytosol)

17. Fatty-acid-CoA ligase (tetradecenoate transport via vectoral Co-A coupling)
   ATP [cytosol] + CoA [cytosol] + H+ [periplasm] + Tetradecenoate (n-C14:1) [periplasm] -> AMP [cytosol] + H+ [cytosol] + Diphosphate [cytosol] + Tetradecenoyl-CoA (n-C14:1CoA) [cytosol]
   Genes: k141_26_50 or k141_48_73 or k141_53_32 or k141_59_28

18. Fatty-acid-CoA thioesterase (tetradecenoate)
   H2O + Tetradecenoyl-CoA (n-C14:1CoA) -> CoA + H+ + Tetradecenoate (n-C14:1)  (cytosol)

19. Fatty-acid-CoA ligase (hexadecanoate transport via vectoral Co-A coupling)
   ATP [cytosol] + CoA [cytosol] + H+ [periplasm] + Hexadecanoate (n-C16:0) [periplasm] -> AMP [cytosol] + H+ [cytosol] + Palmitoyl-CoA (n-C16:0CoA) [cytosol] + Diphosphate [cytosol]
   Genes: k141_26_50 or k141_48_73 or k141_53_32 or k141_59_28

20. Fatty-acid-CoA thioesterase (hexadecanoate), EC 3.1.2.2, 3.1.2.22
   H2O + Palmitoyl-CoA (n-C16:0CoA) -> CoA + H+ + Hexadecanoate (n-C16:0)  (cytosol)

21. Fatty-acid-CoA ligase (hexadecenoate transport via vectoral Co-A coupling)
   ATP [cytosol] + CoA [cytosol] + H+ [periplasm] + Hexadecenoate (n-C16:1) [periplasm] -> AMP [cytosol] + H+ [cytosol] + Hexadecenoyl-CoA (n-C16:1CoA) [cytosol] + Diphosphate [cytosol]
   Genes: k141_26_50 or k141_48_73 or k141_53_32 or k141_59_28

22. Fatty-acid-CoA thioesterase (hexadecenoate)
   H2O + Hexadecenoyl-CoA (n-C16:1CoA) -> CoA + H+ + Hexadecenoate (n-C16:1)  (cytosol)

23. Fatty-acid-CoA ligase (octadecanoate transport via vectoral Co-A coupling)
   ATP [cytosol] + CoA [cytosol] + H+ [periplasm] + Octadecanoate (n-C18:0) [periplasm] -> AMP [cytosol] + H+ [cytosol] + Diphosphate [cytosol] + Stearoyl-CoA (n-C18:0CoA) [cytosol]
   Genes: k141_26_50 or k141_48_73 or k141_53_32 or k141_59_28

24. Fatty-acid-CoA thioesterase (octadecanoate), EC 3.1.2.2
   H2O + Stearoyl-CoA (n-C18:0CoA) -> CoA + H+ + Octadecanoate (n-C18:0)  (cytosol)

25. Fatty-acid-CoA ligase (octadecenoate transport via vectoral Co-A coupling)
   ATP [cytosol] + CoA [cytosol] + H+ [periplasm] + Octadecenoate (n-C18:1) [periplasm] -> AMP [cytosol] + H+ [cytosol] + Octadecenoyl-CoA (n-C18:1CoA) [cytosol] + Diphosphate [cytosol]
   Genes: k141_26_50 or k141_48_73 or k141_53_32 or k141_59_28

26. Fatty-acid-CoA thioesterase (octadecenoate)
   H2O + Octadecenoyl-CoA (n-C18:1CoA) -> CoA + H+ + Octadecenoate (n-C18:1)  (cytosol)

27. Fatty-acid-CoA ligase (hexanoate transport via vectoral Co-A coupling)
   ATP [cytosol] + CoA [cytosol] + H+ [periplasm] + Hexanoate (n-C6:0) [periplasm] -> AMP [cytosol] + H+ [cytosol] + Hexanoyl-CoA (n-C6:0CoA) [cytosol] + Diphosphate [cytosol]
   Genes: k141_26_50 or k141_48_73 or k141_53_32 or k141_59_28

28. Fatty-acid-CoA thioesterase (hexanoate)
   H2O + Hexanoyl-CoA (n-C6:0CoA) -> CoA + H+ + Hexanoate (n-C6:0)  (cytosol)

29. Fatty-acid-CoA ligase (octanoate transport via vectoral Co-A coupling)
   ATP [cytosol] + CoA [cytosol] + H+ [periplasm] + Octanoate (n-C8:0) [periplasm] -> AMP [cytosol] + H+ [cytosol] + Octanoyl-CoA (n-C8:0CoA) [cytosol] + Diphosphate [cytosol]
   Genes: k141_26_50 or k141_48_73 or k141_53_32 or k141_59_28

30. Fatty-acid-CoA thioesterase (octanoate)
   H2O + Octanoyl-CoA (n-C8:0CoA) -> CoA + H+ + Octanoate (n-C8:0)  (cytosol)

31. Glucosamine-1-phosphate N-acetyltransferase, EC 2.3.1.157, 2.3.1.4
   Acetyl-CoA + D-Glucosamine 1-phosphate -> N-Acetyl-D-glucosamine 1-phosphate + CoA + H+  (cytosol)
   Genes: k141_29_7

32. UDP-N-acetylglucosamine diphosphorylase, EC 2.7.7.23
   N-Acetyl-D-glucosamine 1-phosphate + H+ + UTP -> Diphosphate + UDP-N-acetyl-D-glucosamine  (cytosol)
   Genes: k141_29_7

33. UDP-N-acetylglucosamine 1-carboxyvinyltransferase, EC 2.5.1.7
   Phosphoenolpyruvate + UDP-N-acetyl-D-glucosamine -> Phosphate + UDP-N-acetyl-3-O-(1-carboxyvinyl)-D-glucosamine  (cytosol)
   Genes: k141_30_99

34. UDP-N-acetylenolpyruvoylglucosamine reductase, EC 1.3.1.98
   H+ + NADPH + UDP-N-acetyl-3-O-(1-carboxyvinyl)-D-glucosamine -> NADP+ + UDP-N-acetylmuramate  (cytosol)
   Genes: k141_69_128

35. UDP-N-acetylmuramoyl-L-alanine synthetase, EC 6.3.2.8
   L-Alanine + ATP + UDP-N-acetylmuramate -> ADP + H+ + Phosphate + UDP-N-acetylmuramoyl-L-alanine  (cytosol)
   Genes: k141_4_187

36. UDP-N-acetylmuramoyl-L-alanyl-D-glutamate synthetase, EC 6.3.2.9
   ATP + D-Glutamate + UDP-N-acetylmuramoyl-L-alanine -> ADP + H+ + Phosphate + UDP-N-acetylmuramoyl-L-alanyl-D-glutamate  (cytosol)
   Genes: k141_4_405

37. UDP-N-acetylmuramoyl-L-alanyl-D-glutamyl-meso-2,6-diaminopimelate synthetase, EC 6.3.2.13
   Meso-2,6-Diaminoheptanedioate + ATP + UDP-N-acetylmuramoyl-L-alanyl-D-glutamate -> ADP + H+ + Phosphate + UDP-N-acetylmuramoyl-L-alanyl-D-gamma-glutamyl-meso-2,6-diaminopimelate  (cytosol)
   Genes: k141_4_407

38. UTP-glucose-1-phosphate uridylyltransferase (irreversible), EC 2.7.7.64, 2.7.7.9
   D-Glucose 1-phosphate + H+ + UTP -> Diphosphate + UDPglucose  (cytosol)
   Genes: k141_67_1

39. Glutamine-fructose-6-phosphate transaminase, EC 2.6.1.16
   D-Fructose 6-phosphate + L-Glutamine -> D-Glucosamine 6-phosphate + L-Glutamate  (cytosol)
   Genes: k141_48_18

40. Phosphoglucosamine mutase, EC 5.4.2.10
   D-Glucosamine 1-phosphate <-> D-Glucosamine 6-phosphate  (cytosol)
   Genes: k141_48_187 or k141_48_22

41. Glutamate racemase, EC 5.1.1.3
   D-Glutamate <-> L-Glutamate  (cytosol)
   Genes: k141_29_173

42. Mannose-1-phosphate guanylyltransferase (GDP), EC 2.7.7.22
   GDP + H+ + D-Mannose 1-phosphate -> GDP-D-mannose + Phosphate  (cytosol)
   Genes: k141_11_15 or k141_67_1

43. Myo-inositol 1-phosphatase, EC 3.1.3.25
   H2O + 1D-myo-Inositol 1-phosphate -> Myo-Inositol + Phosphate  (cytosol)
   Genes: k141_25_34 or k141_48_19

44. Undecaprenyl-diphosphatase
   H2O + Undecaprenyl diphosphate -> H+ + Phosphate + Undecaprenyl phosphate  (cytosol)
   Genes: k141_4_173 or k141_4_68

45. Undecaprenyl-diphosphatase (periplasm)
   H2O + Undecaprenyl diphosphate -> H+ + Phosphate + Undecaprenyl phosphate  (extracellular space)
   Genes: k141_4_173

Genes: k141_31_10, k141_53_32, k141_9_9, k141_48_163, k141_4_128, k141_50_20, k141_26_50, k141_48_73, k141_59_28, k141_29_7, k141_67_1, k141_48_18, k141_29_173, k141_11_15, k141_25_34, k141_48_19, k141_4_406, k141_48_187, k141_48_22, k141_4_407, k141_30_99, k141_4_188, k141_4_405, k141_4_187, k141_69_128, k141_4_173, k141_4_68, k141_11_17

Subsystem: Cell Envelope Biosynthesis